Nucleotide Salvage Pathway in an organism or community that the file does not name
Subsystem of 1080_or_mb1_mdr_rdr_dp_mb2_lib_bz_fix (JorgeAEP/JorgeEspejel_MasterThesis), a genome-scale metabolic model of an organism or community that the file does not name. It holds 111 reactions and 93 genes.
The model file names no subsystems; reactions are grouped by the subsystem or pathway that their identifiers have in BiGG, VMH, KEGG or MetaCyc, so a group may be only a fragment of its pathway.

reaction | equation | compartment | EC | gene rule | PMID
23PDE2pp: 2',3'-cyclic-nucleotide phosphodiesterase (UMP) (periplasm) | 2',3'-Cyclic UMP + H2O → 3 UMP + H+ | periplasm | 3.1.4.16 | NOCFIE_03598 | -
3NTD2pp: 3'-nucleotidase (UMP) (periplasm) | 3 UMP + H2O → Phosphate + Uridine | periplasm | 3.1.3.6 | NOCFIE_03598 | -
23PDE4pp: 2',3'-cyclic-nucleotide phosphodiesterase (CMP) (periplasm) | 2',3'-Cyclic CMP + H2O → 3 CMP + H+ | periplasm | 3.1.4.16 | NOCFIE_03598 | -
3NTD4pp: 3'-nucleotidase (CMP) (periplasm) | 3 CMP + H2O → Cytidine + Phosphate | periplasm | 3.1.3.6 | NOCFIE_03598 or NOCFIE_04100 | -
23PDE7pp: 2',3'-cyclic-nucleotide phosphodiesterase (AMP) (periplasm) | 2',3'-Cyclic AMP + H2O → 3 AMP + H+ | periplasm | 3.1.4.16 | NOCFIE_03598 | -
3NTD7pp: 3'-nucleotidase (AMP) (periplasm) | 3 AMP + H2O → Adenosine + Phosphate | periplasm | 3.1.3.6 | NOCFIE_03598 or NOCFIE_04100 | -
23PDE9pp: 2',3'-cyclic-nucleotide phosphodiesterase (GMP) (periplasm) | 2',3'-Cyclic GMP + H2O → Guanosine 3 phosphate + H+ | periplasm | 3.1.4.16 | NOCFIE_03598 | -
3NTD9pp: 3'-nucleotidase (GMP) (periplasm) | Guanosine 3 phosphate + H2O → Guanosine + Phosphate | periplasm | 3.1.3.6 | NOCFIE_03598 | -
ADK1: Adenylate kinase | AMP + ATP ⇌ 2 ADP | cytosol | 2.7.4.3 | NOCFIE_04510 | -
ADK3: Adentylate kinase (GTP) | AMP + GTP ⇌ ADP + GDP | cytosol | 2.7.4.10, 2.7.4.4 | NOCFIE_04510 | -
ADNCYC: Adenylate cyclase | ATP → CAMP + Diphosphate | cytosol | 4.6.1.1 | NOCFIE_00454 or NOCFIE_01810 or NOCFIE_03189 | -
PDE1: 3',5'-cyclic-nucleotide phosphodiesterase | CAMP + H2O → AMP + H+ | cytosol | 3.1.4.17, 3.1.4.53 | NOCFIE_02535 or NOCFIE_02541 or NOCFIE_03475 | -
ADPRDP: ADPribose diphosphatase | ADPribose + H2O → AMP + 2 H+ + Alpha-D-Ribose 5-phosphate | cytosol | 3.6.1.13 | NOCFIE_00969 or NOCFIE_03455 | -
AMPN: AMP nucleosidase | AMP + H2O → Adenine + Alpha-D-Ribose 5-phosphate | cytosol | 3.2.2.4 | NOCFIE_04388 | -
ADD: Adenine deaminase | Adenine + H2O + H+ → Hypoxanthine + Ammonium | cytosol | 3.5.4.2 | NOCFIE_00445 or NOCFIE_03445 | -
HXAND: Hypoxanthine dehydrogenase | H2O + Hypoxanthine + NAD+ → H+ + NADH + Xanthine | cytosol | 1.17.1.4 | NOCFIE_03433 and NOCFIE_03434 | -
PUNP7: Purine-nucleoside phosphorylase (Xanthosine) | Phosphate + Xanthosine ⇌ Alpha-D-Ribose 1-phosphate + Xanthine | cytosol | 2.4.2.-, 2.4.2.1 | NOCFIE_01259 or NOCFIE_02035 | -
PUNP1: Purine-nucleoside phosphorylase (Adenosine) | Adenosine + Phosphate ⇌ Adenine + Alpha-D-Ribose 1-phosphate | cytosol | 2.4.2.1 | NOCFIE_01259 or NOCFIE_02035 | -
ADPT: Adenine phosphoribosyltransferase | Adenine + 5-Phospho-alpha-D-ribose 1-diphosphate → AMP + Diphosphate | cytosol | 2.4.2.7, 2.4.2.8 | NOCFIE_02218 or NOCFIE_02368 or NOCFIE_03468 | -
PUNP2: Purine-nucleoside phosphorylase (Deoxyadenosine) | Deoxyadenosine + Phosphate ⇌ 2-Deoxy-D-ribose 1-phosphate + Adenine | cytosol | 2.4.2.1 | NOCFIE_01259 or NOCFIE_02035 | -
DURIPP: Deoxyuridine phosphorylase | Deoxyuridine + Phosphate ⇌ 2-Deoxy-D-ribose 1-phosphate + Uracil | cytosol | 2.4.2.1, 2.4.2.2, 2.4.2.3, 2.4.2.4 | NOCFIE_01256 or NOCFIE_01259 or NOCFIE_02035 | -
PUNP4: Purine-nucleoside phosphorylase (Deoxyguanosine) | Deoxyguanosine + Phosphate ⇌ 2-Deoxy-D-ribose 1-phosphate + Guanine | cytosol | 2.4.2.1, 2.4.2.4 | NOCFIE_01259 or NOCFIE_02035 | -
TMDPP: Thymidine phosphorylase | Phosphate + Thymidine ⇌ 2-Deoxy-D-ribose 1-phosphate + Thymine | cytosol | 2.4.2.2, 2.4.2.4 | NOCFIE_01256 | -
GUAD: Guanine deaminase | Guanine + H2O + H+ → Ammonium + Xanthine | cytosol | 3.5.4.3 | NOCFIE_01321 or NOCFIE_01484 or NOCFIE_03441 | -
XAND: Xanthine dehydrogenase | H2O + NAD+ + Xanthine → H+ + NADH + Urate | cytosol | 1.17.1.4 | NOCFIE_03433 and NOCFIE_03434 | -
XPPT: Xanthine phosphoribosyltransferase | 5-Phospho-alpha-D-ribose 1-diphosphate + Xanthine → Diphosphate + Xanthosine 5'-phosphate | cytosol | 2.4.2.22, 2.4.2.8 | NOCFIE_02368 or NOCFIE_04023 | -
NTD10: 5'-nucleotidase (XMP) | H2O + Xanthosine 5'-phosphate → Phosphate + Xanthosine | cytosol | 3.1.3.5 | NOCFIE_03598 or NOCFIE_04100 | -
XTSNH: Xanthosine hydrolase | H2O + Xanthosine → D-Ribose + Xanthine | cytosol | 3.2.2.1 | NOCFIE_00534 or NOCFIE_03642 or NOCFIE_03660 | -
GUAPRT: Guanine phosphoribosyltransferase | Guanine + 5-Phospho-alpha-D-ribose 1-diphosphate → GMP + Diphosphate | cytosol | 2.4.2.22, 2.4.2.7, 2.4.2.8 | NOCFIE_02368 or NOCFIE_04023 | -
GK1: Guanylate kinase (GMP:ATP) | ATP + GMP ⇌ ADP + GDP | cytosol | 2.7.4.8 | NOCFIE_00605 | -
NTD9: 5'-nucleotidase (GMP) | GMP + H2O → Guanosine + Phosphate | cytosol | 3.1.3.5 | NOCFIE_03598 or NOCFIE_04100 | -
PUNP3: Purine-nucleoside phosphorylase (Guanosine) | Guanosine + Phosphate ⇌ Guanine + Alpha-D-Ribose 1-phosphate | cytosol | 2.4.2.1, 2.4.2.15 | NOCFIE_01259 or NOCFIE_02035 | -
PUNP5: Purine-nucleoside phosphorylase (Inosine) | Inosine + Phosphate ⇌ Hypoxanthine + Alpha-D-Ribose 1-phosphate | cytosol | 2.4.2.1, 2.4.2.15 | NOCFIE_01259 or NOCFIE_02035 | -
HXPRT: Hypoxanthine phosphoribosyltransferase (Hypoxanthine) | Hypoxanthine + 5-Phospho-alpha-D-ribose 1-diphosphate → IMP + Diphosphate | cytosol | 2.4.2.8 | NOCFIE_02368 or NOCFIE_04023 | -
NTD11: 5'-nucleotidase (IMP) | H2O + IMP → Inosine + Phosphate | cytosol | 3.1.3.5, 3.1.3.99 | NOCFIE_04100 | -
INSH: Inosine hydrolase | H2O + Inosine → Hypoxanthine + D-Ribose | cytosol | 3.2.2.1, 3.2.2.2, 3.2.2.8 | NOCFIE_00534 or NOCFIE_03642 or NOCFIE_03660 | -
DURADx: Dihydrouracil dehydrogenase (NAD) | 5,6-dihydrouracil + NAD+ ⇌ H+ + NADH + Uracil | cytosol | 1.3.1.1 | - | -
PYROX: Pyrimidine oxygenase | H+ + NADH + O2 + Uracil → NAD+ + Ureidoacrylate peracid | cytosol | - | NOCFIE_03889 or (NOCFIE_03889 and NOCFIE_04593) | -
URACPAH: Peroxyureidoacrylate hydrolase | H2O + Ureidoacrylate peracid → Carbamate + H+ + Peroxyaminoacrylate | cytosol | 3.5.1.110 | NOCFIE_00410 | -
CBMD: Carbamate deaminase | Carbamate + 2 H+ → CO2 + Ammonium | cytosol | 3.5.1.110, 4.2.1.104 | none (spontaneous) | -
POAACR: Peroxyaminoacrylate reductase | NADH + Peroxyaminoacrylate → 3-Aminoacrylate + H2O + NAD+ | cytosol | - | NOCFIE_02270 | -
3AMACHYD: 3-aminoacrylate hydrolase | 3-Aminoacrylate + H2O + H+ → Malonate semialdehyde + Ammonium | cytosol | 3.5.1.- | - | -
UPPRT: Uracil phosphoribosyltransferase | 5-Phospho-alpha-D-ribose 1-diphosphate + Uracil → Diphosphate + UMP | cytosol | 2.4.2.9 | NOCFIE_00536 or NOCFIE_01254 | -
NTD2: 5'-nucleotidase (UMP) | H2O + UMP → Phosphate + Uridine | cytosol | 3.1.3.5 | NOCFIE_03161 or NOCFIE_03598 or NOCFIE_04100 | -
URIK1: Uridine kinase  ATPUridine | ATP + Uridine → ADP + H+ + UMP | cytosol | 2.7.1.213, 2.7.1.48 | NOCFIE_02050 | -
UMPK: UMP kinase | ATP + UMP ⇌ ADP + UDP | cytosol | 2.7.4.14, 2.7.4.22, 2.7.4.4 | NOCFIE_00370 or NOCFIE_01800 or NOCFIE_04315 | -
URIK2: Uridine kinase (GTP:Uridine) | GTP + Uridine → GDP + H+ + UMP | cytosol | 2.7.1.48 | NOCFIE_02050 | -
ATPHs: ATP amine hydrolysis (spontaneous) | ATP + H2O + H+ → ITP + Ammonium | cytosol | 3.5.4.17, 3.5.4.18 | none (spontaneous) | -
ADK4: Adentylate kinase (ITP) | AMP + ITP ⇌ ADP + IDP | cytosol | - | NOCFIE_04510 | -
NTP10: Nucleoside-triphosphatase (ITP) | H2O + ITP → H+ + IDP + Phosphate | cytosol | 3.6.1.5 | NOCFIE_02624 | -
NTPP9: Nucleoside triphosphate pyrophosphorylase (itp) | H2O + ITP → H+ + IMP + Diphosphate | cytosol | 3.6.1.-, 3.6.1.8, 3.6.1.9 | NOCFIE_01889 | -
CSND: Cytosine deaminase | Cytosine + H2O + H+ → Ammonium + Uracil | cytosol | 3.5.4.1 | NOCFIE_00549 or NOCFIE_01068 or NOCFIE_01489 | -
CYTK1: Cytidylate kinase (CMP) | ATP + CMP ⇌ ADP + CDP | cytosol | 2.7.4.14, 2.7.4.25 | NOCFIE_00370 or NOCFIE_01800 | -
NDPK3: Nucleoside-diphosphate kinase (ATP:CDP) | ATP + CDP ⇌ ADP + CTP | cytosol | 2.7.4.6 | NOCFIE_00588 | -
NTP5: Nucleoside-triphosphatase (CTP) | CTP + H2O → CDP + H+ + Phosphate | cytosol | 3.6.1.15, 3.6.1.5 | NOCFIE_01891 or NOCFIE_02624 | -
RNDR3: Ribonucleoside-diphosphate reductase (CDP) | CDP + Reduced thioredoxin → DCDP + H2O + Oxidized thioredoxin | cytosol | 1.17.4.1 | NOCFIE_01744 or NOCFIE_01814 or NOCFIE_02672 or NOCFIE_02845 or (NOCFIE_02843 and NOCFIE_02844) | -
CYTK2: Cytidylate kinase (dCMP) | ATP + DCMP ⇌ ADP + DCDP | cytosol | 2.7.4.13, 2.7.4.14, 2.7.4.25 | NOCFIE_01800 | -
NDPK7: Nucleoside-diphosphate kinase (ATP:dCDP) | ATP + DCDP ⇌ ADP + DCTP | cytosol | 2.7.4.6 | NOCFIE_00588 | -
NTPP3: Nucleoside triphosphate pyrophosphorylase (dctp) | DCTP + H2O → DCMP + H+ + Diphosphate | cytosol | 3.6.1.12, 3.6.1.65, 3.6.1.9 | NOCFIE_02467 or NOCFIE_02520 or NOCFIE_02683 or NOCFIE_04215 | -
NTD3: 5'-nucleotidase (dCMP) | DCMP + H2O → Deoxycytidine + Phosphate | cytosol | 3.1.3.5, 3.1.3.89 | NOCFIE_03598 or NOCFIE_04100 | -
DCYTD: Deoxycytidine deaminase | Deoxycytidine + H2O + H+ → Deoxyuridine + Ammonium | cytosol | 3.5.4.5 | NOCFIE_01260 | -
DURIK1: Deoxyuridine kinase (ATP:Deoxyuridine) | ATP + Deoxyuridine → ADP + DUMP + H+ | cytosol | 2.7.1.145, 2.7.1.21 | NOCFIE_03556 | -
NTD1: 5'-nucleotidase (dUMP) | DUMP + H2O → Deoxyuridine + Phosphate | cytosol | 3.1.3.5, 3.1.3.89 | NOCFIE_03161 or NOCFIE_03598 or NOCFIE_04100 | -
TMDS: Thymidylate synthase | DUMP + 5,10-Methylenetetrahydrofolate → 7,8-Dihydrofolate + DTMP | cytosol | 2.1.1.45 | NOCFIE_03773 | -
DTMPK: DTMP kinase | ATP + DTMP ⇌ ADP + DTDP | cytosol | 2.7.4.12, 2.7.4.13, 2.7.4.9 | NOCFIE_04375 | -
NDPK4: Nucleoside-diphosphate kinase (ATP:dTDP) | ATP + DTDP ⇌ ADP + DTTP | cytosol | 2.7.4.6 | NOCFIE_00588 | -
NTPP7: Nucleoside triphosphate pyrophosphorylase (dttp) | DTTP + H2O → DTMP + H+ + Diphosphate | cytosol | 3.6.1.19, 3.6.1.9 | NOCFIE_01230 or NOCFIE_02683 or NOCFIE_04215 | -
NTD5: 5'-nucleotidase (dTMP) | DTMP + H2O → Phosphate + Thymidine | cytosol | 3.1.3.35, 3.1.3.5, 3.1.3.89 | NOCFIE_03161 or NOCFIE_03598 or NOCFIE_04100 | -
TMDK1: Thymidine kinase (ATP:thymidine) | ATP + Thymidine → ADP + DTMP + H+ | cytosol | 2.7.1.145, 2.7.1.21 | NOCFIE_03556 | -
URIDK2r: Uridylate kinase (dUMP) | ATP + DUMP ⇌ ADP + DUDP | cytosol | 2.7.4.13, 2.7.4.4, 2.7.4.9 | NOCFIE_01800 or NOCFIE_04315 | -
NDPK6: Nucleoside-diphosphate kinase (ATP:dUDP) | ATP + DUDP ⇌ ADP + DUTP | cytosol | 2.7.4.6 | NOCFIE_00588 | -
DUTPDP: DUTP diphosphatase | DUTP + H2O → DUMP + H+ + Diphosphate | cytosol | 3.6.1.-, 3.6.1.23, 3.6.1.9 | NOCFIE_01723 or NOCFIE_02683 | -
RNDR3b: Ribonucleoside-diphosphate reductase (CDP) (glutaredoxin) | CDP + Glutaredoxin (reduced) → DCDP + Glutaredoxin (oxidized) + H2O | cytosol | - | NOCFIE_02843 or (NOCFIE_02219 and NOCFIE_02843) or (NOCFIE_02843 and NOCFIE_02844) or (NOCFIE_02219 and NOCFIE_02843 and NOCFIE_02844) | -
NTPP4: Nucleoside triphosphate pyrophosphorylase (ctp) | CTP + H2O → CMP + H+ + Diphosphate | cytosol | 3.6.1.65, 3.6.1.8, 3.6.1.9 | NOCFIE_02467 or NOCFIE_02520 or NOCFIE_04215 | -
DGUNC: Diguanylate cyclase | 2 GTP → 2 Diphosphate + Cyclic diguanosine monophosphate | cytosol | - | NOCFIE_00612 or NOCFIE_00920 or NOCFIE_00921 or NOCFIE_01841 or NOCFIE_02514 or NOCFIE_02550 or NOCFIE_03039 or NOCFIE_03606 or NOCFIE_03933 or NOCFIE_03940 or NOCFIE_04205 or NOCFIE_04286 or NOCFIE_04297 | -
GTPHs: GTP amine hydrolysis (spontaneous) | GTP + H2O + H+ → Ammonium + XTP | cytosol | - | none (spontaneous) | -
NTPP11: Nucleoside triphosphate pyrophosphorylase (xtp) | H2O + XTP → H+ + Diphosphate + Xanthosine 5'-phosphate | cytosol | 3.6.1.-, 3.6.1.66 | NOCFIE_01889 | -
GUACYC: Guanylate cyclase | GTP → 3',5'-Cyclic GMP + Diphosphate | cytosol | 4.6.1.1, 4.6.1.2 | NOCFIE_00454 or NOCFIE_00950 or NOCFIE_01810 or NOCFIE_01841 or NOCFIE_03940 or NOCFIE_04205 | -
PDE4: 3',5'-cyclic-nucleotide phosphodiesterase | 3',5'-Cyclic GMP + H2O → GMP + H+ | cytosol | 3.1.4.17, 3.1.4.35 | NOCFIE_00950 or NOCFIE_01346 or NOCFIE_01443 or NOCFIE_02535 or NOCFIE_02541 or NOCFIE_04240 | -
LDGUNPD: Linear diguanylate phosphodiesterase | 5-Phosphoguanylyl(3->5)guanosine + H2O → 2 GMP + H+ | cytosol | - | NOCFIE_03933 | -
NDPK1: Nucleoside-diphosphate kinase (ATP:GDP) | ATP + GDP ⇌ ADP + GTP | cytosol | 2.7.4.6 | NOCFIE_00588 | -
NDPK2: Nucleoside-diphosphate kinase (ATP:UDP) | ATP + UDP ⇌ ADP + UTP | cytosol | 2.7.4.6 | NOCFIE_00588 | -
NTPP8: Nucleoside triphosphate pyrophosphorylase (utp) | H2O + UTP → H+ + Diphosphate + UMP | cytosol | 3.6.1.8, 3.6.1.9 | NOCFIE_01230 or NOCFIE_04215 | -
NNATr: Nicotinate-nucleotide adenylyltransferase | ATP + H+ + Nicotinate D-ribonucleotide ⇌ Deamino-NAD+ + Diphosphate | cytosol | 2.7.7.1, 2.7.7.18 | NOCFIE_02091 | -
NTD4: 5'-nucleotidase (CMP) | CMP + H2O → Cytidine + Phosphate | cytosol | 3.1.3.5, 3.1.3.91 | NOCFIE_03598 or NOCFIE_04100 | -
CYTD: Cytidine deaminase | Cytidine + H2O + H+ → Ammonium + Uridine | cytosol | 3.5.4.5 | NOCFIE_01260 | -
CYTDK2: Cytidine kinase (GTP) | Cytidine + GTP → CMP + GDP + H+ | cytosol | 2.7.1.213, 2.7.1.48 | NOCFIE_02050 | -
NTD7: 5'-nucleotidase (AMP) | AMP + H2O → Adenosine + Phosphate | cytosol | 3.1.3.5 | NOCFIE_03598 or NOCFIE_04100 | -
ADNK1: Adenosine kinase | Adenosine + ATP → ADP + AMP + H+ | cytosol | 2.7.1.20, 2.7.1.74 | NOCFIE_01906 or NOCFIE_04510 | -
NTP3: Nucleoside-triphosphatase (GTP) | GTP + H2O → GDP + H+ + Phosphate | cytosol | 3.6.1.15, 3.6.1.5, 3.6.5.1, 3.6.5.2, 3.6.5.3, 3.6.5.4, 3.6.5.5, 3.6.5.6 | NOCFIE_01088 or NOCFIE_01845 or NOCFIE_02624 or NOCFIE_04216 or NOCFIE_04534 or (NOCFIE_01671 and NOCFIE_01889 and NOCFIE_03834 and NOCFIE_04533) | -
NTPP2: Nucleoside triphosphate pyrophosphorylase (gtp) | GTP + H2O → GMP + H+ + Diphosphate | cytosol | 3.6.1.-, 3.6.1.8, 3.6.1.9 | NOCFIE_02467 or NOCFIE_04215 | -
NTPP6: Nucleoside triphosphate pyrophosphorylase (atp) | ATP + H2O → AMP + H+ + Diphosphate | cytosol | 3.6.1.8, 3.6.1.9 | NOCFIE_04215 | -
NTPTP2: Nucleoside triphosphate tripolyhydrolase | GTP + H2O → Guanosine + Inorganic triphosphate | cytosol | - | NOCFIE_04017 | -
RNDR1: Ribonucleoside-diphosphate reductase (ADP) | ADP + Reduced thioredoxin → DADP + H2O + Oxidized thioredoxin | cytosol | 1.17.4.1 | NOCFIE_01744 or NOCFIE_01814 or NOCFIE_02672 or NOCFIE_02845 or (NOCFIE_02843 and NOCFIE_02844) | -
DADK: Deoxyadenylate kinase | ATP + DAMP ⇌ ADP + DADP | cytosol | 2.7.4.11, 2.7.4.13, 2.7.4.3 | NOCFIE_04510 | -
NDPK8: Nucleoside-diphosphate kinase (ATP:dADP) | ATP + DADP ⇌ ADP + DATP | cytosol | 2.7.4.6 | NOCFIE_00588 | -
DATPHs: DATP amine hydrolysis (spontaneous) | DATP + H2O + H+ → DITP(4-) + Ammonium | cytosol | - | none (spontaneous) | -
NTPP10: Nucleoside triphosphate pyrophosphorylase (ditp) | DITP(4-) + H2O → DIMP C10H12N4O7P + H+ + Diphosphate | cytosol | 3.6.1.-, 3.6.1.66 | NOCFIE_01889 | -
NTD12: 5'-nucleotidase (dIMP) | DIMP C10H12N4O7P + H2O → Deoxyinosine + Phosphate | cytosol | - | NOCFIE_04100 | -
NTPP5: Nucleoside triphosphate pyrophosphorylase (datp) | DATP + H2O → DAMP + H+ + Diphosphate | cytosol | 3.6.1.19, 3.6.1.9 | NOCFIE_04215 | -
NTD6: 5'-nucleotidase (dAMP) | DAMP + H2O → Deoxyadenosine + Phosphate | cytosol | 3.1.3.5, 3.1.3.89 | NOCFIE_03598 or NOCFIE_04100 | -
RNDR1b: Ribonucleoside-diphosphate reductase (ADP) (glutaredoxin) | ADP + Glutaredoxin (reduced) → DADP + Glutaredoxin (oxidized) + H2O | cytosol | - | NOCFIE_02843 or (NOCFIE_02219 and NOCFIE_02843) or (NOCFIE_02843 and NOCFIE_02844) or (NOCFIE_02219 and NOCFIE_02843 and NOCFIE_02844) | -
RNDR2: Ribonucleoside-diphosphate reductase (GDP) | GDP + Reduced thioredoxin → DGDP + H2O + Oxidized thioredoxin | cytosol | 1.17.4.1 | NOCFIE_01744 or NOCFIE_01814 or NOCFIE_02672 or NOCFIE_02845 or (NOCFIE_02843 and NOCFIE_02844) | -
DGK1: Deoxyguanylate kinase (dGMP:ATP) | ATP + DGMP ⇌ ADP + DGDP | cytosol | 2.7.4.12, 2.7.4.13, 2.7.4.8 | NOCFIE_00605 | -
NDPK5: Nucleoside-diphosphate kinase (ATP:dGDP) | ATP + DGDP ⇌ ADP + DGTP | cytosol | 2.7.4.6 | NOCFIE_00588 | -
NTPP1: Nucleoside triphosphate pyrophosphorylase (dgtp) | DGTP + H2O → DGMP + H+ + Diphosphate | cytosol | 3.6.1.-, 3.6.1.19, 3.6.1.9 | NOCFIE_02467 or NOCFIE_04215 | -
NTD8: 5'-nucleotidase (dGMP) | DGMP + H2O → Deoxyguanosine + Phosphate | cytosol | 3.1.3.5, 3.1.3.89 | NOCFIE_03598 or NOCFIE_04100 | -
NTPTP1: Nucleoside triphosphate tripolyhydrolase | DGTP + H2O → Deoxyguanosine + Inorganic triphosphate | cytosol | 3.1.5.1 | NOCFIE_04017 or NOCFIE_04090 | -
RNDR2b: Ribonucleoside-diphosphate reductase (GDP) (glutaredoxin) | GDP + Glutaredoxin (reduced) → DGDP + Glutaredoxin (oxidized) + H2O | cytosol | - | NOCFIE_02843 or (NOCFIE_02219 and NOCFIE_02843) or (NOCFIE_02843 and NOCFIE_02844) or (NOCFIE_02219 and NOCFIE_02843 and NOCFIE_02844) | -
RNDR4: Ribonucleoside-diphosphate reductase (UDP) | Reduced thioredoxin + UDP → DUDP + H2O + Oxidized thioredoxin | cytosol | 1.17.4.1 | NOCFIE_01744 or NOCFIE_01814 or NOCFIE_02672 or NOCFIE_02845 or (NOCFIE_02843 and NOCFIE_02844) | -
RNDR4b: Ribonucleoside-diphosphate reductase (UDP) (glutaredoxin) | Glutaredoxin (reduced) + UDP → DUDP + Glutaredoxin (oxidized) + H2O | cytosol | - | NOCFIE_02843 or (NOCFIE_02219 and NOCFIE_02843) or (NOCFIE_02843 and NOCFIE_02844) or (NOCFIE_02219 and NOCFIE_02843 and NOCFIE_02844) | -